Cardiolipin Biosynthesis CL(a-13:0/18:0/i-22:0/24:0) (SMP0320073)

Organism: Mus musculus
Category: Metabolite Pathway / Metabolic

Reactions among these elements
1. Dihydroxyacetone phosphate + NADH => Glycerol 3-phosphate + NAD; catalyst: Glycerol-3-phosphate dehydrogenase [NAD(+)], cytoplasmic (Gpd1)
2. Anteisotridecanoyl-CoA + Glycerol 3-phosphate => Coenzyme A + LysoPA(a-13:0/0:0); catalyst: Glycerol-3-phosphate acyltransferase

Proteins
Glycerol-3-phosphate dehydrogenase [NAD(+)], cytoplasmic (Gpd1, P13707); Glycerol-3-phosphate dehydrogenase [NAD(+)], cytoplasmic (Gpd1, Q5DTS5); 1-Acyl-sn-glycerol-3-phosphate acyltransferase epsilon (Agpat5, Q9D1E8); 1-acyl-sn-glycerol-3-phosphate acyltransferase epsilon (Agpat5, Q8CGN6); Phosphatidate cytidylyltransferase 2 (Cds2, Q99L43); Phosphatidate cytidylyltransferase 2 (Cds2, Q6NSU1); CDP-diacylglycerol--glycerol-3-phosphate 3-phosphatidyltransferase, mitochondrial (Pgs1, Q8BHF7); CDP-diacylglycerol--glycerol-3-phosphate 3-phosphatidyltransferase, mitochondrial (Pgs1, Q8R4R7); Phosphatidylglycerophosphatase and protein-tyrosine phosphatase 1 (Ptpmt1, Q66GT5); Phosphatidylglycerophosphatase and protein-tyrosine phosphatase 1 (Ptpmt1, Q9D622); Glycerol-3-phosphate acyltransferase; Cardiolipin synthase

Genes in the diagram
Gpam, Crls1

Metabolites
Anteisotridecanoyl-CoA; Coenzyme A; Cytidine monophosphate; Cytidine triphosphate; Dihydroxyacetone phosphate; Glycerol 3-phosphate; Hydrogen Ion; LysoPA(a-13:0/0:0); NAD; NADH; PG(16:0/16:0); Phosphate; Pyrophosphate; Stearoyl-CoA; Water

Summary
Cardiolipin (CL) is an important component of the inner mitochondrial membrane where it constitutes about 20% of the total lipid composition. It is essential for the optimal function of numerous enzymes that are involved in mitochondrial energy metabolism (Wikipedia). Cardiolipin biosynthesis occurs mainly in the mitochondria, but there also exists an alternative synthesis route for CDP-diacylglycerol that takes place in the endoplasmic reticulum. This second route may supplement this pathway. All membrane-localized enzymes are coloured dark green in the image. First, dihydroxyacetone phosphate (or glycerone phosphate) from glycolysis is used by the cytosolic enzyme glycerol-3-phosphate dehydrogenase [NAD(+)] to synthesize sn-glycerol 3-phosphate. Second, the mitochondrial outer membrane enzyme glycerol-3-phosphate acyltransferase esterifies an acyl-group to the sn-1 position of sn-glycerol 3-phosphate to form 1-acyl-sn-glycerol 3-phosphate (lysophosphatidic acid or LPA). Third, the enzyme 1-acyl-sn-glycerol-3-phosphate acyltransferase converts LPA into phosphatidic acid (PA or 1,2-diacyl-sn-glycerol 3-phosphate) by esterifying an acyl-group to the sn-2 position of the glycerol backbone. PA is then transferred to the inner mitochondrial membrane to continue cardiolipin synthesis. Fourth, magnesium-dependent phosphatidate cytidylyltransferase catalyzes the conversion of PA into CDP-diacylglycerol. Fifth, CDP-diacylglycerol--glycerol-3-phosphate 3-phosphatidyltransferase synthesizes phosphatidylglycerophosphate (PGP). Sixth, phosphatidylglycerophosphatase and protein-tyrosine phosphatase dephosphorylates PGP to form phosphatidylglycerol (PG). Last, cardiolipin synthase catalyzes the synthesis of cardiolipin by transferring a phosphatidyl group from a second CDP-diacylglycerol to PG. It requires a divalent metal cation cofactor.

References
PMID 3027100, PMID 3755721, PMID 3015943, PMID 1721057, PMID 16682971, PMID 16141072